Pyruvate metabolism in an organism or community that the file does not name
Subsystem of model_1 (rafaefarrukh/BSc_Thesis), a genome-scale metabolic model of an organism or community that the file does not name. It holds 11 reactions and 12 genes.
The model file names no subsystems; reactions are grouped by the subsystem or pathway that their identifiers have in BiGG, VMH, KEGG or MetaCyc, so a group may be only a fragment of its pathway.

1. Acetate kinase (ACKr), EC 2.7.2.1, 2.7.2.15
   Acetate + ATP <-> Acetyl phosphate + ADP  (cytosol)
   Genes: BHNFPM_03235
   Rhea 11352, 11353; KEGG R00315; MetaNetX MNXR95269

2. Phosphotransacetylase (PTAr), EC 2.3.1.8
   Acetyl-CoA + Phosphate <-> Acetyl phosphate + CoA  (cytosol)
   Genes: BHNFPM_04212
   Rhea 19521, 19522; KEGG R00230; MetaNetX MNXR103319

3. 2-alpha-Hydroxyethylthiamine diphosphate lipoamide (ACLS_d)
   Hydroxy ethyl Thiamin diphosphate + Lipoamide <-> S-Acetyldihydrolipoamide + Thiamine diphosphate  (cytosol)
   Genes: BHNFPM_00542 and BHNFPM_01868

4. Acetyl-CoA synthetase (ACS), EC 6.2.1.1
   Acetate + ATP + CoA -> Acetyl-CoA + AMP + Diphosphate  (cytosol)
   Genes: BHNFPM_03261
   Rhea 23176, 23177; KEGG R00235; MetaNetX MNXR95413

5. Aldose reductase (acetol) (ALR3)
   Acetol cytosol + H+ + NADPH -> (S)-Propane-1,2-diol + NADP+  (cytosol)
   MetaNetX MNXR95789

6. D-lactate dehydrogenase (LDH_D), EC 1.1.1.28
   D-Lactate + NAD+ <-> H+ + NADH + Pyruvate  (cytosol)
   Genes: BHNFPM_01438
   Rhea 16369, 16370; KEGG R00704; MetaNetX MNXR101037

7. Sodium transport out via ABC system (NAabcO), EC 3.6.3.15, 3.6.3.7
   ATP [cytosol] + H2O [cytosol] + Sodium [cytosol] -> ADP [cytosol] + H+ [cytosol] + Sodium [extracellular space] + Phosphate [cytosol]
   Genes: BHNFPM_01364 and BHNFPM_01365
   Rhea 14633, 14634; MetaNetX MNXR101802

8. Oxaloacetate decarboxylase sodium pump (OAADCS)
   H+ [cytosol] + 2 Sodium [cytosol] + Oxaloacetate [cytosol] -> CO2 [cytosol] + 2 Sodium [periplasm] + Pyruvate [cytosol]
   Genes: BHNFPM_01927
   MetaNetX MNXR102098

9. PANO
   H2O + Methylglyoxal + NAD+ -> 2 H+ + NADH + Pyruvate  (cytosol)
   Genes: BHNFPM_01180

10. Alcohol dehydrogenase  reverse rxn  acetaldehyde   ethanol (ALCD2ir), EC 1.1.1.1, 1.1.1.71
   Acetaldehyde + H+ + NADH -> Ethanol + NAD+  (cytosol)
   Genes: BHNFPM_00795 or BHNFPM_00823
   Rhea 25290, 25291; KEGG R00754; MetaNetX MNXR95725 Closed in the default model.

11. Alcohol dehydrogenase (ethanol) (ALCD2x), EC 1.1.1.1, 1.1.1.71
   Ethanol + NAD+ -> Acetaldehyde + H+ + NADH  (cytosol)
   Genes: BHNFPM_00795
   Rhea 25290, 25291; KEGG R00754; MetaNetX MNXR95725 Closed in the default model.

Genes: BHNFPM_03235, BHNFPM_00542, BHNFPM_01868, BHNFPM_03261, BHNFPM_00795, BHNFPM_00823, BHNFPM_01438, BHNFPM_01364, BHNFPM_01365, BHNFPM_01927, BHNFPM_01180, BHNFPM_04212